A KEGG organism pathway
Organism: Paenibacillus rhizovicinus (Prokaryotes > Bacteria > Bacilli > Paenibacillus) (part 1 of 2)
Derived from the reference map by orthology, which does not show that the pathway is active here.

## Reaction sequence 1
1) beta-D-Glucose 6-phosphate <=> D-Glucono-1,5-lactone 6-phosphate. beta-D-Glucose 6-phosphate + NADP+ <=> D-Glucono-1,5-lactone 6-phosphate + NADPH + H+ (R02736, EC 1.1.1.363, 1.1.1.49). Catalysed by glucose-6-phosphate 1-dehydrogenase: GZH47_21735, GZH47_26505. Alternatively: beta-D-Glucose 6-phosphate + NAD+ <=> D-Glucono-1,5-lactone 6-phosphate + NADH + H+ (R10907, EC 1.1.1.363). Catalysed by glucose-6-phosphate 1-dehydrogenase: GZH47_21735, GZH47_26505.
2) D-Glucono-1,5-lactone 6-phosphate <=> 6-Phospho-D-gluconate. D-Glucono-1,5-lactone 6-phosphate + H2O <=> 6-Phospho-D-gluconate (R02035, EC 3.1.1.31). Catalysed by 6-phosphogluconolactonase: GZH47_15975, GZH47_26600.
3) 6-Phospho-D-gluconate <=> D-Ribulose 5-phosphate. 6-Phospho-D-gluconate + NADP+ <=> D-Ribulose 5-phosphate + CO2 + NADPH + H+ (R01528, EC 1.1.1.44). Catalysed by 6-phosphogluconate dehydrogenase: gndA (GZH47_26520), gndA (GZH47_28525). Alternatively: 6-Phospho-D-gluconate + NAD+ <=> D-Ribulose 5-phosphate + CO2 + NADH + H+ (R10221, EC 1.1.1.343). Catalysed by 6-phosphogluconate dehydrogenase: gndA.
4) D-Ribulose 5-phosphate <=> D-Xylulose 5-phosphate (R01529, EC 5.1.3.1). Catalysed by ribulose-phosphate 3-epimerase: rpe (GZH47_09490), GZH47_28835.
5) From the product of step 3: D-Ribulose 5-phosphate <=> D-Ribose 5-phosphate. D-Ribose 5-phosphate <=> D-Ribulose 5-phosphate (R01056, EC 5.3.1.6). Catalysed by ribose 5-phosphate isomerase A: rpiA (GZH47_06530); ribose 5-phosphate isomerase B: rpiB (GZH47_18060), rpiB (GZH47_24850).
6) D-Ribose 5-phosphate + D-Xylulose 5-phosphate <=> Sedoheptulose 7-phosphate + D-Glyceraldehyde 3-phosphate. Sedoheptulose 7-phosphate + D-Glyceraldehyde 3-phosphate <=> D-Ribose 5-phosphate + D-Xylulose 5-phosphate (R01641, EC 2.2.1.1). Catalysed by transketolase: tkt (GZH47_22270), tkt (GZH47_26510).
7) Sedoheptulose 7-phosphate + D-Glyceraldehyde 3-phosphate <=> D-Erythrose 4-phosphate + D-Fructose 6-phosphate (R08575, EC 2.2.1.2). Catalysed by transaldolase: fsa (GZH47_26515).
8) D-Erythrose 4-phosphate + D-Xylulose 5-phosphate <=> D-Fructose 6-phosphate + D-Glyceraldehyde 3-phosphate. D-Fructose 6-phosphate + D-Glyceraldehyde 3-phosphate <=> D-Erythrose 4-phosphate + D-Xylulose 5-phosphate (R01067, EC 2.2.1.1). Catalysed by transketolase: tkt.
9) D-Fructose 6-phosphate <=> alpha-D-Glucose 6-phosphate. alpha-D-Glucose 6-phosphate <=> D-Fructose 6-phosphate (R13199, EC 5.3.1.9). Catalysed by glucose-6-phosphate isomerase: GZH47_00755, GZH47_22285.
10) alpha-D-Glucose 6-phosphate <=> beta-D-Glucose 6-phosphate (R02739, EC 5.3.1.9). Catalysed by glucose-6-phosphate isomerase: GZH47_00755, GZH47_22285.

## Reaction sequence 2 (genes listed for only part of it)
1) Oxaloacetate + Propanoyl-CoA <=> 2-Methylcitrate. 2-Methylcitrate + CoA <=> Propanoyl-CoA + Oxaloacetate + H2O (R00931, EC 2.3.3.5). Catalysed by 2-methylcitrate synthase: citZ (GZH47_07000), GZH47_10860.
2) 2-Methylcitrate <=> 2-Methyl-trans-aconitate. Reaction R11263. No gene is listed for this step.
3) 2-Methyl-trans-aconitate <=> (Z)-But-2-ene-1,2,3-tricarboxylate. Reaction R11264. No gene is listed for this step.
- Alternative to steps 2-3: 2-Methylcitrate <=> (Z)-But-2-ene-1,2,3-tricarboxylate. 2-Methylcitrate <=> (Z)-But-2-ene-1,2,3-tricarboxylate + H2O (R04424, EC 4.2.1.79). Catalysed by 2-methylcitrate dehydratase: GZH47_10855.
4) (Z)-But-2-ene-1,2,3-tricarboxylate <=> (2S,3R)-3-Hydroxybutane-1,2,3-tricarboxylate. (2S,3R)-3-Hydroxybutane-1,2,3-tricarboxylate <=> (Z)-But-2-ene-1,2,3-tricarboxylate + H2O (R04425, EC 4.2.1.99). Catalysed by aconitate hydratase A / 2-methylisocitrate dehydratase: acnA (GZH47_12180).
5) (2S,3R)-3-Hydroxybutane-1,2,3-tricarboxylate <=> Succinate. (2S,3R)-3-Hydroxybutane-1,2,3-tricarboxylate <=> Pyruvate + Succinate (R00409, EC 4.1.3.30). Catalysed by methylisocitrate lyase: prpB (GZH47_10865).
6) Succinate <=> Fumarate. Quinone + Succinate <=> Hydroquinone + Fumarate (R02164, EC 1.3.5.1). Catalysed by succinate dehydrogenase flavoprotein subunit: sdhA (GZH47_07495); succinate dehydrogenase iron-sulfur subunit: sdhB (GZH47_07490); succinate dehydrogenase cytochrome b subunit: GZH47_07500.
7) Fumarate <=> (S)-Malate. (S)-Malate <=> Fumarate + H2O (R01082, EC 4.2.1.2). Catalysed by fumarate hydratase, class I: GZH47_23905; fumarate hydratase, class II: fumC (GZH47_22675).
8) (S)-Malate <=> Oxaloacetate. (S)-Malate + NAD+ <=> Oxaloacetate + NADH + H+ (R00342, EC 1.1.1.37). Catalysed by malate dehydrogenase: mdh (GZH47_06990). Alternatively: (S)-Malate + Quinone <=> Oxaloacetate + Hydroquinone (R00361, EC 1.1.5.4). Catalysed by malate dehydrogenase (quinone): GZH47_15495.

## Reaction sequence 3
1) D-Galacturonate <=> D-Tagaturonate (R01983, EC 5.3.1.12). Catalysed by glucuronate isomerase: uxaC (GZH47_21175).
2) D-Tagaturonate <=> D-Altronate. D-Altronate + NAD+ <=> D-Tagaturonate + NADH + H+ (R02555, EC 1.1.1.58). Catalysed by tagaturonate reductase: GZH47_26470.
3) D-Altronate <=> 2-Dehydro-3-deoxy-D-gluconate. D-Altronate <=> 2-Dehydro-3-deoxy-D-gluconate + H2O (R01540, EC 4.2.1.7). Catalysed by altronate dehydratase small subunit: GZH47_06605; altronate dehydratase large subunit: GZH47_06600.
4) 2-Dehydro-3-deoxy-D-gluconate <=> 2-Dehydro-3-deoxy-6-phospho-D-gluconate. ATP + 2-Dehydro-3-deoxy-D-gluconate <=> ADP + 2-Dehydro-3-deoxy-6-phospho-D-gluconate (R01541, EC 2.7.1.45). Catalysed by 2-dehydro-3-deoxygluconokinase: GZH47_14525.
5) 2-Dehydro-3-deoxy-6-phospho-D-gluconate <=> Pyruvate + D-Glyceraldehyde 3-phosphate. 2-Dehydro-3-deoxy-6-phospho-D-gluconate <=> D-Glyceraldehyde 3-phosphate + Pyruvate (R05605, EC 4.1.2.14). Catalysed by 2-dehydro-3-deoxyphosphogluconate aldolase / (4S)-4-hydroxy-2-oxoglutarate aldolase: GZH47_09000, eda (GZH47_23570).

## Reaction sequence 4
1) D-Ribulose 5-phosphate + Formaldehyde <=> D-arabino-Hex-3-ulose 6-phosphate (R05338, EC 4.1.2.43). Catalysed by 3-hexulose-6-phosphate synthase: hxlA (GZH47_09140), GZH47_10845.
2) D-arabino-Hex-3-ulose 6-phosphate <=> D-Fructose 6-phosphate (R05339, EC 5.3.1.27). Catalysed by 6-phospho-3-hexuloisomerase: hxlB (GZH47_09135).
3) D-Fructose 6-phosphate <=> D-Fructose 1,6-bisphosphate. ATP + D-Fructose 6-phosphate <=> ADP + D-Fructose 1,6-bisphosphate (R00756, EC 2.7.1.11). Catalysed by 6-phosphofructokinase 1: pfkA (GZH47_06845).
4) D-Fructose 1,6-bisphosphate <=> D-Glyceraldehyde 3-phosphate. D-Fructose 1,6-bisphosphate <=> Glycerone phosphate + D-Glyceraldehyde 3-phosphate (R01068, EC 4.1.2.13). Catalysed by fructose-bisphosphate aldolase, class II: GZH47_15040, GZH47_24635.

## Reaction sequence 5
1) Sulfate <=> Adenylyl sulfate. ATP + Sulfate <=> Diphosphate + Adenylyl sulfate (R00529, EC 2.7.7.4). Catalysed by sulfate adenylyltransferase: sat (GZH47_19035).
2) Adenylyl sulfate <=> 3'-Phosphoadenylyl sulfate. ATP + Adenylyl sulfate <=> ADP + 3'-Phosphoadenylyl sulfate (R00509, EC 2.7.1.25). Catalysed by adenylylsulfate kinase: cysC (GZH47_30130).
3) 3'-Phosphoadenylyl sulfate <=> Sulfite. Thioredoxin + 3'-Phosphoadenylyl sulfate <=> Thioredoxin disulfide + Sulfite + Adenosine 3',5'-bisphosphate (R02021, EC 1.8.4.8). Catalysed by phosphoadenosine phosphosulfate reductase: GZH47_19030.
4) Sulfite <=> Hydrogen sulfide. Hydrogen sulfide + 3 NADP+ + 3 H2O <=> Sulfite + 3 NADPH + 3 H+ (R00858, EC 1.8.1.2). Catalysed by sulfite reductase (NADPH) flavoprotein alpha-component: GZH47_02155, GZH47_02965; sulfite reductase (NADPH) hemoprotein beta-component: cysI (GZH47_02150).

## Reaction sequence 6
1) Acetyl-CoA <=> Acetyl phosphate. Acetyl-CoA + Orthophosphate <=> CoA + Acetyl phosphate (R00230, EC 2.3.1.8). Catalysed by putative phosphotransacetylase: GZH47_03510.
2) Acetyl phosphate <=> Acetate. ATP + Acetate <=> ADP + Acetyl phosphate (R00315, EC 2.7.2.1). Catalysed by acetate kinase: GZH47_04335.

## Reaction sequence 7 (genes listed for only part of it)
1) Acetyl-CoA <=> Pyruvate. 2 Reduced ferredoxin + Acetyl-CoA + CO2 + 2 H+ <=> 2 Oxidized ferredoxin + Pyruvate + CoA (R01196, EC 1.2.7.1, 1.2.7.11). Catalysed by pyruvate ferredoxin oxidoreductase alpha subunit: GZH47_29660; pyruvate ferredoxin oxidoreductase gamma subunit: GZH47_29655; 2-oxoglutarate/2-oxoacid ferredoxin oxidoreductase subunit alpha: GZH47_03520; 2-oxoglutarate/2-oxoacid ferredoxin oxidoreductase subunit beta: GZH47_03515.
2) Pyruvate <=> Phosphoenolpyruvate. ATP + Pyruvate + H2O <=> AMP + Phosphoenolpyruvate + Orthophosphate (R00199, EC 2.7.9.2). Catalysed by pyruvate, water dikinase: GZH47_19575.
3) Phosphoenolpyruvate <=> Oxaloacetate. Orthophosphate + Oxaloacetate <=> H2O + Phosphoenolpyruvate + CO2 (R00345, EC 4.1.1.31). Catalysed by phosphoenolpyruvate carboxylase: ppc (GZH47_19150).
4) Oxaloacetate <=> (S)-Malate. Reaction R00342 (mdh), as in step 8 of reaction sequence 2.
5) (S)-Malate <=> Fumarate. Reaction R01082 (GZH47_23905, fumC), as in step 7 of reaction sequence 2.
6) Fumarate <=> Succinate. Reaction R02164 (sdhA, sdhB, GZH47_07500), as in step 6 of reaction sequence 2.
7) Succinate <=> Succinyl-CoA. ATP + Succinate + CoA <=> ADP + Orthophosphate + Succinyl-CoA (R00405, EC 6.2.1.5). Catalysed by succinyl-CoA synthetase alpha subunit: sucD (GZH47_03990); succinyl-CoA synthetase beta subunit: sucC (GZH47_03995).
8) Succinyl-CoA <=> 2-Oxoglutarate. 2 Reduced ferredoxin + Succinyl-CoA + CO2 + 2 H+ <=> 2 Oxidized ferredoxin + 2-Oxoglutarate + CoA (R01197, EC 1.2.7.11, 1.2.7.3). Catalysed by 2-oxoglutarate/2-oxoacid ferredoxin oxidoreductase subunit alpha: GZH47_03520; 2-oxoglutarate/2-oxoacid ferredoxin oxidoreductase subunit beta: GZH47_03515.
9) 2-Oxoglutarate <=> Isocitrate. Isocitrate + NADP+ <=> 2-Oxoglutarate + CO2 + NADPH + H+ (R00267, EC 1.1.1.42). Catalysed by isocitrate dehydrogenase: icd (GZH47_06995).
10) Isocitrate <=> cis-Aconitate. Isocitrate <=> cis-Aconitate + H2O (R01900, EC 4.2.1.3). Catalysed by aconitate hydratase: acnA.
11) cis-Aconitate <=> Citrate. Citrate <=> cis-Aconitate + H2O (R01325, EC 4.2.1.3). Catalysed by aconitate hydratase: acnA.
12) Citrate <=> (3S)-Citryl-CoA. Reaction R01322. No gene is listed for this step.
13) (3S)-Citryl-CoA <=> Oxaloacetate + Acetyl-CoA. Reaction R00354. No gene is listed for this step.

## Reaction sequence 8 (genes listed for only part of it)
1) CO2 + D-Ribulose 1,5-bisphosphate <=> 3-Phospho-D-glycerate. Reaction R00024. No gene is listed for this step.
2) 3-Phospho-D-glycerate <=> 3-Phospho-D-glyceroyl phosphate. ATP + 3-Phospho-D-glycerate <=> ADP + 3-Phospho-D-glyceroyl phosphate (R01512, EC 2.7.2.3). Catalysed by phosphoglycerate kinase: GZH47_14710.
3) 3-Phospho-D-glyceroyl phosphate <=> D-Glyceraldehyde 3-phosphate. D-Glyceraldehyde 3-phosphate + Orthophosphate + NAD+ <=> 3-Phospho-D-glyceroyl phosphate + NADH + H+ (R01061, EC 1.2.1.12). Catalysed by glyceraldehyde 3-phosphate dehydrogenase (phosphorylating): gap (GZH47_14715), GZH47_19540, gap (GZH47_20655).
4) D-Glyceraldehyde 3-phosphate <=> Glycerone phosphate (R01015, EC 5.3.1.1). Catalysed by triosephosphate isomerase (TIM): GZH47_14705.
5) D-Glyceraldehyde 3-phosphate + Glycerone phosphate <=> D-Fructose 1,6-bisphosphate. Reaction R01068 (GZH47_15040, GZH47_24635), as in step 4 of reaction sequence 4.
6) D-Fructose 1,6-bisphosphate <=> D-Fructose 6-phosphate. D-Fructose 1,6-bisphosphate + H2O <=> D-Fructose 6-phosphate + Orthophosphate (R00762, EC 3.1.3.11). Catalysed by fructose-1,6-bisphosphatase III: GZH47_00760.
7) D-Fructose 6-phosphate + D-Glyceraldehyde 3-phosphate <=> D-Erythrose 4-phosphate + D-Xylulose 5-phosphate. Reaction R01067 (tkt), as in step 8 of reaction sequence 1.
8) D-Erythrose 4-phosphate + Glycerone phosphate <=> Sedoheptulose 1,7-bisphosphate. Sedoheptulose 1,7-bisphosphate <=> Glycerone phosphate + D-Erythrose 4-phosphate (R01829, EC 4.1.2.13). Catalysed by fructose-bisphosphate aldolase, class II: GZH47_15040, GZH47_24635.
9) From the product of step 7: D-Erythrose 4-phosphate + D-Fructose 6-phosphate <=> Sedoheptulose 7-phosphate + D-Glyceraldehyde 3-phosphate. Reaction R08575 (fsa), as in step 7 of reaction sequence 1.
10) From the product of step 8: Sedoheptulose 1,7-bisphosphate <=> Sedoheptulose 7-phosphate. Reaction R01845. No gene is listed for this step.
11) Sedoheptulose 7-phosphate + D-Glyceraldehyde 3-phosphate <=> D-Ribose 5-phosphate + D-Xylulose 5-phosphate. Reaction R01641 (tkt), as in step 6 of reaction sequence 1.
12) D-Ribose 5-phosphate <=> D-Ribulose 5-phosphate. Reaction R01056 (rpiA, rpiB), as in step 5 of reaction sequence 1.
13) From the product of step 11: D-Xylulose 5-phosphate <=> D-Ribulose 5-phosphate. Reaction R01529 (rpe, GZH47_28835), as in step 4 of reaction sequence 1.
14) D-Ribulose 5-phosphate <=> D-Ribulose 1,5-bisphosphate. Reaction R01523. No gene is listed for this step.

## Reaction sequence 9 (genes listed for only part of it)
1) Glycine <=> L-Serine. 5,10-Methylenetetrahydrofolate + Glycine + H2O <=> Tetrahydrofolate + L-Serine (R00945, EC 2.1.2.1). Catalysed by glycine hydroxymethyltransferase: GZH47_18070.
2) L-Serine <=> Hydroxypyruvate. Reaction R00588. No gene is listed for this step.
3) Hydroxypyruvate <=> D-Glycerate. D-Glycerate + NAD+ <=> Hydroxypyruvate + NADH + H+ (R01388, EC 1.1.1.29). Catalysed by glycerate dehydrogenase: GZH47_04195.
4) D-Glycerate <=> 2-Phospho-D-glycerate. D-Glycerate + ATP <=> 2-Phospho-D-glycerate + ADP (R08572, EC 2.7.1.165). Catalysed by glycerate 2-kinase: GZH47_30450, GZH47_32135.
5) 2-Phospho-D-glycerate <=> Phosphoenolpyruvate. 2-Phospho-D-glycerate <=> Phosphoenolpyruvate + H2O (R00658, EC 4.2.1.11). Catalysed by enolase 1/2/3: eno (GZH47_14695).
6) Phosphoenolpyruvate <=> Oxaloacetate. Reaction R00345 (ppc), as in step 3 of reaction sequence 7.
7) Oxaloacetate <=> (S)-Malate. Reaction R00342 (mdh), as in step 8 of reaction sequence 2.
8) (S)-Malate <=> L-Malyl-CoA. Reaction R01256. No gene is listed for this step.
9) L-Malyl-CoA <=> Glyoxylate. Reaction R00473. No gene is listed for this step.
10) Glyoxylate <=> Glycine. Reaction R00588. No gene is listed for this step.

## Reaction sequence 10 (genes listed for only part of it)
1) Phosphoenolpyruvate <=> (2R)-O-Phospho-3-sulfolactate. (2R)-O-Phospho-3-sulfolactate <=> Sulfite + Phosphoenolpyruvate (R07476, EC 4.4.1.19). Catalysed by phosphosulfolactate synthase: GZH47_05160.
2) (2R)-O-Phospho-3-sulfolactate <=> (2R)-3-Sulfolactate. (2R)-O-Phospho-3-sulfolactate + H2O <=> (2R)-3-Sulfolactate + Orthophosphate (R05789, EC 3.1.3.71). Catalysed by 2-phosphosulfolactate phosphatase: GZH47_05165, GZH47_29180.
3) (2R)-3-Sulfolactate <=> 3-Sulfopyruvate. (2R)-3-Sulfolactate + NAD+ <=> 3-Sulfopyruvate + NADH + H+ (R07136, EC 1.1.1.37). Catalysed by malate dehydrogenase: mdh.
4) 3-Sulfopyruvate <=> Sulfoacetaldehyde. Reaction R05774. No gene is listed for this step.
5) Sulfoacetaldehyde <=> Coenzyme M. Reaction R09153. No gene is listed for this step.

## Reaction sequence 11 (genes listed for only part of it)
1) Nitrate <=> Nitrite. Reaction R00791 or R00794 or R00796 or R00798. No gene is listed for this step.
2) Nitrite <=> Ammonia. Ammonia + 2 H2O + 6 Oxidized ferredoxin <=> Nitrite + 6 Reduced ferredoxin + 6 H+ (R00790, EC 1.7.7.1). Catalysed by ferredoxin-nitrite reductase: GZH47_18625. Alternatively: Ammonia + 3 NAD+ + 2 H2O <=> Nitrite + 3 NADH + 3 H+ (R00787, EC 1.7.1.4). Catalysed by nitrite reductase [NAD(P)H] small subunit: nirD (GZH47_17770); nitrite reductase [NAD(P)H] large subunit: GZH47_17765. Alternatively: Ammonia + 3 NADP+ + 2 H2O <=> Nitrite + 3 NADPH + 3 H+ (R00789, EC 1.7.1.4). Catalysed by nitrite reductase [NAD(P)H] small subunit: nirD; nitrite reductase [NAD(P)H] large subunit: GZH47_17765.

## Further reactions
- Acetyl-CoA <=> Malonyl-CoA. ATP + Acetyl-CoA + HCO3- <=> ADP + Orthophosphate + Malonyl-CoA (R00742, EC 6.4.1.2). Catalysed by acetyl-CoA carboxylase, biotin carboxylase subunit: accC (GZH47_05105); acetyl-CoA carboxylase carboxyl transferase subunit alpha: GZH47_07040; acetyl-CoA carboxylase carboxyl transferase subunit beta: GZH47_07045; acetyl-CoA carboxylase biotin carboxyl carrier protein: accB (GZH47_05110).
- (S)-3-Hydroxybutanoyl-CoA <=> Acetoacetyl-CoA. (S)-3-Hydroxybutanoyl-CoA + NAD+ <=> Acetoacetyl-CoA + NADH + H+ (R01975, EC 1.1.1.35). Catalysed by 3-hydroxyacyl-CoA dehydrogenase: GZH47_12475.
- Acetoacetyl-CoA <=> Acetyl-CoA. 2 Acetyl-CoA <=> CoA + Acetoacetyl-CoA (R00238, EC 2.3.1.16, 2.3.1.9). Catalysed by acetyl-CoA C-acetyltransferase: GZH47_10880; acetyl-CoA acyltransferase: GZH47_12470.
- Catechol <=> 2-Hydroxymuconate semialdehyde. Catechol + Oxygen <=> 2-Hydroxymuconate semialdehyde (R00816, EC 1.13.11.2). Catalysed by catechol 2,3-dioxygenase: GZH47_20460.
- 4-Hydroxy-2-oxopentanoate <=> Pyruvate + Acetaldehyde. Acetaldehyde + Pyruvate <=> 4-Hydroxy-2-oxopentanoate (R00750, EC 4.1.3.39). Catalysed by 4-hydroxy 2-oxovalerate aldolase: GZH47_22680.
- 4-Methylcatechol <=> 2-Hydroxy-5-methyl-cis,cis-muconic semialdehyde. 4-Methylcatechol + Oxygen <=> 2-Hydroxy-5-methyl-cis,cis-muconic semialdehyde (R05295, EC 1.13.11.2). Catalysed by catechol 2,3-dioxygenase: GZH47_20460.
- Oxaloacetate + Acetyl-CoA <=> Citrate. Citrate + CoA <=> Acetyl-CoA + H2O + Oxaloacetate (R00351, EC 2.3.3.1, 2.3.3.5). Catalysed by citrate synthase: citZ; 2-methylcitrate synthase: citZ, GZH47_10860.
- Isocitrate <=> Oxalosuccinate. Isocitrate + NADP+ <=> Oxalosuccinate + NADPH + H+ (R01899, EC 1.1.1.42). Catalysed by isocitrate dehydrogenase: icd.
- Oxalosuccinate <=> 2-Oxoglutarate. Oxalosuccinate <=> 2-Oxoglutarate + CO2 (R00268, EC 1.1.1.42). Catalysed by isocitrate dehydrogenase: icd.
- 2-Oxoglutarate <=> L-Glutamate. L-Glutamate + NADP+ + H2O <=> 2-Oxoglutarate + Ammonia + NADPH + H+ (R00248, EC 1.4.1.13, 1.4.1.4). Catalysed by glutamate dehydrogenase (NADP+): gdhA (GZH47_15555); glutamate synthase (NADPH) large chain: gltB (GZH47_08410); glutamate synthase (NADPH) small chain: GZH47_29585.
- (3S)-3-Hydroxyadipyl-CoA <=> 3-Oxoadipyl-CoA. (3S)-3-Hydroxyadipyl-CoA + NAD+ <=> 3-Oxoadipyl-CoA + NADH + H+ (R06941, EC 1.1.1.157). Catalysed by 3-hydroxybutyryl-CoA dehydrogenase: GZH47_04340, GZH47_10875.
- 3-Oxoadipyl-CoA <=> Succinyl-CoA. Succinyl-CoA + Acetyl-CoA <=> CoA + 3-Oxoadipyl-CoA (R00829, EC 2.3.1.16). Catalysed by acetyl-CoA acyltransferase: GZH47_12470.
- Acetate <=> Acetyl-CoA. ATP + Acetate + CoA <=> AMP + Diphosphate + Acetyl-CoA (R00235, EC 6.2.1.1). Catalysed by acetyl-CoA synthetase: acsA (GZH47_28605), GZH47_31215.
- 10-Formyltetrahydrofolate <=> 5,10-Methenyltetrahydrofolate. 5,10-Methenyltetrahydrofolate + H2O <=> 10-Formyltetrahydrofolate + H+ (R01655, EC 3.5.4.9). Catalysed by methylenetetrahydrofolate dehydrogenase (NADP+) / methenyltetrahydrofolate cyclohydrolase: folD (GZH47_05080), GZH47_20570.
- 5,10-Methenyltetrahydrofolate <=> 5,10-Methylenetetrahydrofolate. 5,10-Methylenetetrahydrofolate + NADP+ <=> 5,10-Methenyltetrahydrofolate + NADPH (R01220, EC 1.5.1.5). Catalysed by methylenetetrahydrofolate dehydrogenase (NADP+) / methenyltetrahydrofolate cyclohydrolase: folD, GZH47_20570.
- 5,10-Methylenetetrahydrofolate <=> 5-Methyltetrahydrofolate. 5-Methyltetrahydrofolate + NAD+ <=> 5,10-Methylenetetrahydrofolate + NADH + H+ (R07168, EC 1.5.1.54). Catalysed by methionine synthase / methylenetetrahydrofolate reductase (NADH): GZH47_28770.
- D-Galactonate <=> 2-Dehydro-3-deoxy-D-galactonate. D-Galactonate <=> 2-Dehydro-3-deoxy-D-galactonate + H2O (R03033, EC 4.2.1.6). Catalysed by galactonate dehydratase: GZH47_10980, dgoD (GZH47_20910), dgoD (GZH47_22625).
- L-Aspartate <=> 4-Phospho-L-aspartate. ATP + L-Aspartate <=> ADP + 4-Phospho-L-aspartate (R00480, EC 2.7.2.4). Catalysed by aspartate kinase: dapG (GZH47_03635), GZH47_05175.
- 4-Phospho-L-aspartate <=> L-Aspartate 4-semialdehyde. L-Aspartate 4-semialdehyde + Orthophosphate + NADP+ <=> 4-Phospho-L-aspartate + NADPH + H+ (R02291, EC 1.2.1.11). Catalysed by aspartate-semialdehyde dehydrogenase: GZH47_03640, asd (GZH47_25835).
- L-Xylulose 5-phosphate <=> L-Ribulose 5-phosphate. L-Ribulose 5-phosphate <=> L-Xylulose 5-phosphate (R03244, EC 5.1.3.22). Catalysed by L-ribulose-5-phosphate 3-epimerase: GZH47_12890, GZH47_23395, GZH47_24775.
- L-Ribulose 5-phosphate <=> D-Xylulose 5-phosphate (R05850, EC 5.1.3.4). Catalysed by L-ribulose-5-phosphate 4-epimerase: araD (GZH47_10220).
- 3-Oxopropanoate <=> Acetyl-CoA. 3-Oxopropanoate + CoA + NAD+ <=> Acetyl-CoA + CO2 + NADH + H+ (R00705, EC 1.2.1.18, 1.2.1.27). Catalysed by malonate-semialdehyde dehydrogenase (acetylating) / methylmalonate-semialdehyde dehydrogenase: GZH47_23945.
- 3-Oxopropanoate <=> Acetyl-CoA. 3-Oxopropanoate + CoA + NADP+ <=> Acetyl-CoA + CO2 + NADPH + H+ (R00706, EC 1.2.1.18). Catalysed by malonate-semialdehyde dehydrogenase (acetylating) / methylmalonate-semialdehyde dehydrogenase: GZH47_23945.
- Acetaldehyde <=> Acetate. Acetaldehyde + NAD+ + H2O <=> Acetate + NADH + H+ (R00710, EC 1.2.1.3). Catalysed by aldehyde dehydrogenase (NAD+): GZH47_23890.
- Glycolate <=> Glyoxylate. Glycolate + Oxygen <=> Glyoxylate + Hydrogen peroxide (R00475, EC 1.1.3.15). Catalysed by glycolate dehydrogenase FAD-linked subunit: glcD (GZH47_10415), GZH47_32140; glycolate dehydrogenase iron-sulfur subunit: GZH47_10410.
- Glycolate <=> Glyoxylate. Glycolate + Acceptor <=> Glyoxylate + Reduced acceptor (R00476, EC 1.1.99.14). Catalysed by glycolate dehydrogenase FAD-linked subunit: glcD, GZH47_32140; glycolate dehydrogenase iron-sulfur subunit: GZH47_10410.
- Glycolate <=> Glyoxylate. Glycolate + NAD+ <=> Glyoxylate + NADH + H+ (R00717, EC 1.1.1.29). Catalysed by glycerate dehydrogenase: GZH47_04195.
- Fumarate + Acetoacetate <=> 4-Fumarylacetoacetate. Acetoacetate + Fumarate <=> 4-Fumarylacetoacetate + H2O (R01364, EC 3.7.1.2). Catalysed by fumarylacetoacetase: fahA (GZH47_31225).
- Pyruvate <=> Phosphoenolpyruvate. ATP + Pyruvate <=> ADP + Phosphoenolpyruvate (R00200, EC 2.7.1.40). Catalysed by pyruvate kinase: pyk (GZH47_07035), pyk (GZH47_12415).
- Pyruvate <=> Acetyl-CoA. Pyruvate + CoA + NAD+ <=> Acetyl-CoA + CO2 + NADH + H+ (R00209, EC 1.2.1.104). Catalysed by pyruvate dehydrogenase E1 component subunit alpha: pdhA (GZH47_29550); pyruvate dehydrogenase E1 component subunit beta: GZH47_29555; dihydrolipoyl dehydrogenase: lpdA (GZH47_04995), lpdA (GZH47_29565); pyruvate dehydrogenase E2 component (dihydrolipoyllysine-residue acetyltransferase): GZH47_29560.
- (S)-3-Hydroxybutanoyl-CoA <=> Acetoacetyl-CoA. (S)-3-Hydroxybutanoyl-CoA + NADP+ <=> Acetoacetyl-CoA + NADPH + H+ (R01976, EC 1.1.1.157). Catalysed by 3-hydroxybutyryl-CoA dehydrogenase: GZH47_04340, GZH47_10875.
- L-Glutamate <=> L-Glutamine. 2 L-Glutamate + NADP+ <=> L-Glutamine + 2-Oxoglutarate + NADPH + H+ (R00114, EC 1.4.1.13). Catalysed by glutamate synthase (NADPH) large chain: gltB; glutamate synthase (NADPH) small chain: GZH47_29585.
- L-Glutamate <=> 2-Oxoglutarate. L-Glutamate + NAD+ + H2O <=> 2-Oxoglutarate + Ammonia + NADH + H+ (R00243, EC 1.4.1.2). Catalysed by glutamate dehydrogenase: GZH47_04715.
- 2-Oxoglutarate <=> Succinyl-CoA. 2-Oxoglutarate + CoA + NAD+ <=> Succinyl-CoA + CO2 + NADH + H+ (R08549, EC 1.2.1.105). Catalysed by 2-oxoglutarate dehydrogenase E1 component: GZH47_29810; dihydrolipoyl dehydrogenase: lpdA; 2-oxoglutarate dehydrogenase E2 component (dihydrolipoamide succinyltransferase): odhB (GZH47_29815).
- L-Glutamate <=> L-Glutamyl-tRNA(Glu). tRNA(Glu) + L-Glutamate + ATP <=> L-Glutamyl-tRNA(Glu) + Diphosphate + AMP (R05578, EC 6.1.1.17). Catalysed by glutamyl-tRNA synthetase: GZH47_30850.
- L-Glutamyl-tRNA(Glu) <=> (S)-4-Amino-5-oxopentanoate. L-Glutamyl-tRNA(Glu) + NADPH + H+ <=> (S)-4-Amino-5-oxopentanoate + tRNA(Glu) + NADP+ (R04109, EC 1.2.1.70). Catalysed by glutamyl-tRNA reductase: GZH47_27370.
- (S)-4-Amino-5-oxopentanoate <=> 5-Aminolevulinate. 5-Aminolevulinate <=> (S)-4-Amino-5-oxopentanoate (R02272, EC 5.4.3.8). Catalysed by glutamate-1-semialdehyde 2,1-aminomutase: GZH47_12110, hemL (GZH47_27400).
- 5-Aminolevulinate <=> Porphobilinogen. 2 5-Aminolevulinate <=> Porphobilinogen + 2 H2O (R00036, EC 4.2.1.24). Catalysed by porphobilinogen synthase: hemB (GZH47_27395).
- Porphobilinogen <=> Hydroxymethylbilane. 4 Porphobilinogen + H2O <=> Hydroxymethylbilane + 4 Ammonia (R00084, EC 2.5.1.61). Catalysed by hydroxymethylbilane synthase: hemC (GZH47_27385).

Name of this pathway: Microbial metabolism in diverse environments - Paenibacillus rhizovicinus
KEGG pathway prz01120
Class: Pathway map
